# Teichoic acid biosynthesis - Bacillus sp. BD59S
KEGG pathway babd00552
Organism: Bacillus sp. BD59S (Prokaryotes > Bacteria > Bacilli > Bacillus)
The steps and any description are KEGG's general ones. This genome's genes are matched to them by orthology.
Only part of this genome's gene assignments is listed here.
Class: Metabolism > Glycan biosynthesis and metabolism

Teichoic acids (TAs) are a class of cell surface glycopolymers found in the cell wall of Gram-positive bacteria. They are anionic polymers consisting of glycerol phosphate (GroP) or ribitol phosphate (RboP) repeat units linked by phosphodiester bonds. There are two types of teichoic acids: wall teichoic acid (WTA), which is attached to peptidoglycan by a disaccharide linkage unit, and lipoteichoic acid (LTA), which is attached to the plasma membrane by the Glc-DAG anchor. The repat units of both WTA and LTA may further be modified by glycosyl residues and/or D-alanine esters, generating structural variations.

## Reactions
  D-Alanine + (DAG)1 (Glc)2 (GlcNAc)1 (Gro)2 (*)1 (P)2 => (Ala)1 (DAG)1 (Glc)2 (GlcNAc)1 (Gro)2 (*)1 (P)2. ATP + D-Alanine + G13185 <=> AMP + Diphosphate + G13186 (R12812, EC 6.1.1.13). Catalysed by D-alanine--poly(phosphoribitol) ligase subunit 1: dltA (EKQ63_08535); D-alanine transfer protein: dltD (EKQ63_08520), dltD (EKQ63_15070).
  D-Alanine + (DAG)1 (Gal)2 (Glc)1 (Gro)2 (*)1 (P)2 => (Ala)1 (DAG)1 (Gal)2 (Glc)1 (Gro)2 (*)1 (P)2. ATP + D-Alanine + G13192 <=> AMP + Diphosphate + G13193 (R12904, EC 6.1.1.13). Catalysed by D-alanine--poly(phosphoribitol) ligase subunit 1: dltA; D-alanine transfer protein: dltD.
  D-Alanine + alpha-Glycosylated WTA => (Ala)1 (Glc)1 (GlcNAc)1 (Gro)2 (ManNAc)1 (*)1 (P)2 (PP-Und)1. ATP + D-Alanine + alpha-Glycosylated WTA <=> AMP + Diphosphate + G13180 (R12863, EC 6.1.1.13). Catalysed by D-alanine--poly(phosphoribitol) ligase subunit 1: dltA; D-alanine transfer protein: dltD.
  D-Alanine + beta-Glycosylated WTA => (Ala)1 (Glc)1 (GlcNAc)1 (Gro)1 (ManNAc)1 (Rib-ol)2 (*)1 (P)3 (PP-Und)1. ATP + D-Alanine + beta-Glycosylated WTA <=> AMP + Diphosphate + G13171 (R12867, EC 6.1.1.13). Catalysed by D-alanine--poly(phosphoribitol) ligase subunit 1: dltA; D-alanine transfer protein: dltD.
  D-Alanine + alpha-O-GlcNAcylated WTA => (Ala)1 (GlcNAc)2 (Gro)2 (ManNAc)1 (Rib-ol)1 (*)1 (P)3 (PP-Und)1. ATP + D-Alanine + alpha-O-GlcNAcylated WTA <=> AMP + Diphosphate + G13175 (R12871, EC 6.1.1.13). Catalysed by D-alanine--poly(phosphoribitol) ligase subunit 1: dltA; D-alanine transfer protein: dltD.
  D-Alanine + beta-O-GlcNAcylated WTA => (Ala)1 (GlcNAc)2 (Gro)2 (ManNAc)1 (Rib-ol)1 (*)1 (P)3 (PP-Und)1. ATP + D-Alanine + beta-O-GlcNAcylated WTA <=> AMP + Diphosphate + G13177 (R12873, EC 6.1.1.13). Catalysed by D-alanine--poly(phosphoribitol) ligase subunit 1: dltA; D-alanine transfer protein: dltD.
  D-Alanine + (GlcNAc)2 (Gro)2 (ManNAc)1 (Rib-ol)1 (*)1 (P)3 (PP-Und)1 => (Ala)1 (GlcNAc)2 (Gro)2 (ManNAc)1 (Rib-ol)1 (*)1 (P)3 (PP-Und)1. ATP + D-Alanine + G13178 <=> AMP + Diphosphate + G13179 (R12875, EC 6.1.1.13). Catalysed by D-alanine--poly(phosphoribitol) ligase subunit 1: dltA; D-alanine transfer protein: dltD.
  Phosphatidylglycerol + Glc2-DAG => GroP-Glc2DAG. Phosphatidylglycerol + Glc2-DAG <=> 1,2-Diacyl-sn-glycerol + GroP-Glc2DAG (R12900, EC 2.7.8.20). Catalysed by lipoteichoic acid synthase: EKQ63_27590.
  Phosphatidylglycerol + GroP-Glc2DAG => Polyglycerolphosphate lipoteichoic acid. n Phosphatidylglycerol + GroP-Glc2DAG <=> n 1,2-Diacyl-sn-glycerol + Polyglycerolphosphate lipoteichoic acid (R12901). Catalysed by lipoteichoic acid synthase: EKQ63_27590.
  Phosphatidylglycerol + GroP-Gal-Glc-DAG => Polyglycerolphosphate lipoteichoic acid. n Phosphatidylglycerol + GroP-Gal-Glc-DAG <=> n 1,2-Diacyl-sn-glycerol + Polyglycerolphosphate lipoteichoic acid (R12813). Catalysed by lipoteichoic acid synthase: EKQ63_27590.
